Metabolic pathways - Fulvitalea axinellae (part 1 of 7)
KEGG pathway fax01100
Organism: Fulvitalea axinellae (Prokaryotes > Bacteria > Bacteroidota > Fulvitalea)
The steps and any description are KEGG's general ones. This genome's genes are matched to them by orthology.
Class: Pathway map

Fatty acid biosynthesis, elongation (module M00083, complete in this genome)
1) Acetyl-[acyl-carrier protein] + Malonyl-[acyl-carrier protein] <=> Acetoacetyl-[acp]. Acetyl-[acyl-carrier protein] + Malonyl-[acyl-carrier protein] <=> Acetoacetyl-[acp] + CO2 + Acyl-carrier protein (R04355, EC 2.3.1.179). Catalysed by 3-oxoacyl-[acyl-carrier-protein] synthase II: fabF (FUAX_31000).
2) Acetoacetyl-[acp] <=> (3R)-3-Hydroxybutanoyl-[acyl-carrier protein]. (3R)-3-Hydroxybutanoyl-[acyl-carrier protein] + NADP+ <=> Acetoacetyl-[acp] + NADPH + H+ (R04533, EC 1.1.1.100). Catalysed by 3-oxoacyl-[acyl-carrier protein] reductase: FUAX_02890, FUAX_07850.
3) (3R)-3-Hydroxybutanoyl-[acyl-carrier protein] <=> But-2-enoyl-[acyl-carrier protein]. (3R)-3-Hydroxybutanoyl-[acyl-carrier protein] <=> But-2-enoyl-[acyl-carrier protein] + H2O (R04428, EC 4.2.1.59). Catalysed by UDP-3-O-[3-hydroxymyristoyl] N-acetylglucosamine deacetylase / 3-hydroxyacyl-[acyl-carrier-protein] dehydratase: fabZ (FUAX_14080).
4) But-2-enoyl-[acyl-carrier protein] <=> Butyryl-[acp]. Butyryl-[acp] + NAD+ <=> But-2-enoyl-[acyl-carrier protein] + NADH + H+ (R04429, EC 1.3.1.9). Catalysed by enoyl-[acyl-carrier protein] reductase I: FUAX_34040. Alternatively: Butyryl-[acp] + NADP+ <=> But-2-enoyl-[acyl-carrier protein] + NADPH + H+ (R04430, EC 1.3.1.10). Catalysed by enoyl-[acyl-carrier protein] reductase I: FUAX_34040.
5) Butyryl-[acp] + Malonyl-[acyl-carrier protein] <=> 3-Oxohexanoyl-[acp]. Butyryl-[acp] + Malonyl-[acyl-carrier protein] <=> 3-Oxohexanoyl-[acp] + CO2 + Acyl-carrier protein (R04952, EC 2.3.1.179). Catalysed by 3-oxoacyl-[acyl-carrier-protein] synthase II: fabF.
6) 3-Oxohexanoyl-[acp] <=> (3R)-3-Hydroxyhexanoyl-[acyl-carrier protein]. (3R)-3-Hydroxyhexanoyl-[acyl-carrier protein] + NADP+ <=> 3-Oxohexanoyl-[acp] + NADPH + H+ (R04953, EC 1.1.1.100). Catalysed by 3-oxoacyl-[acyl-carrier protein] reductase: FUAX_02890, FUAX_07850.
7) (3R)-3-Hydroxyhexanoyl-[acyl-carrier protein] <=> trans-Hex-2-enoyl-[acp]. (3R)-3-Hydroxyhexanoyl-[acyl-carrier protein] <=> trans-Hex-2-enoyl-[acp] + H2O (R04954, EC 4.2.1.59). Catalysed by UDP-3-O-[3-hydroxymyristoyl] N-acetylglucosamine deacetylase / 3-hydroxyacyl-[acyl-carrier-protein] dehydratase: fabZ.
8) trans-Hex-2-enoyl-[acp] <=> Hexanoyl-[acp]. Hexanoyl-[acp] + NAD+ <=> trans-Hex-2-enoyl-[acp] + NADH + H+ (R04955, EC 1.3.1.9). Catalysed by enoyl-[acyl-carrier protein] reductase I: FUAX_34040. Alternatively: Hexanoyl-[acp] + NADP+ <=> trans-Hex-2-enoyl-[acp] + NADPH + H+ (R04956, EC 1.3.1.10). Catalysed by enoyl-[acyl-carrier protein] reductase I: FUAX_34040.
9) Hexanoyl-[acp] + Malonyl-[acyl-carrier protein] <=> 3-Oxooctanoyl-[acp]. Hexanoyl-[acp] + Malonyl-[acyl-carrier protein] <=> 3-Oxooctanoyl-[acp] + CO2 + Acyl-carrier protein (R04957, EC 2.3.1.179). Catalysed by 3-oxoacyl-[acyl-carrier-protein] synthase II: fabF.
10) 3-Oxooctanoyl-[acp] <=> (3R)-3-Hydroxyoctanoyl-[acyl-carrier protein]. (3R)-3-Hydroxyoctanoyl-[acyl-carrier protein] + NADP+ <=> 3-Oxooctanoyl-[acp] + NADPH + H+ (R04536, EC 1.1.1.100). Catalysed by 3-oxoacyl-[acyl-carrier protein] reductase: FUAX_02890, FUAX_07850.
11) (3R)-3-Hydroxyoctanoyl-[acyl-carrier protein] <=> trans-Oct-2-enoyl-[acp]. (3R)-3-Hydroxyoctanoyl-[acyl-carrier protein] <=> trans-Oct-2-enoyl-[acp] + H2O (R04537, EC 4.2.1.59). Catalysed by UDP-3-O-[3-hydroxymyristoyl] N-acetylglucosamine deacetylase / 3-hydroxyacyl-[acyl-carrier-protein] dehydratase: fabZ.
12) trans-Oct-2-enoyl-[acp] <=> Octanoyl-[acp]. Octanoyl-[acp] + NAD+ <=> trans-Oct-2-enoyl-[acp] + NADH + H+ (R04958, EC 1.3.1.9). Catalysed by enoyl-[acyl-carrier protein] reductase I: FUAX_34040. Alternatively: Octanoyl-[acp] + NADP+ <=> trans-Oct-2-enoyl-[acp] + NADPH + H+ (R04959, EC 1.3.1.10). Catalysed by enoyl-[acyl-carrier protein] reductase I: FUAX_34040.
13) Octanoyl-[acp] + Malonyl-[acyl-carrier protein] <=> 3-Oxodecanoyl-[acp]. Octanoyl-[acp] + Malonyl-[acyl-carrier protein] <=> 3-Oxodecanoyl-[acp] + CO2 + Acyl-carrier protein (R04960, EC 2.3.1.179). Catalysed by 3-oxoacyl-[acyl-carrier-protein] synthase II: fabF.
14) 3-Oxodecanoyl-[acp] <=> (3R)-3-Hydroxydecanoyl-[acyl-carrier protein]. (3R)-3-Hydroxydecanoyl-[acyl-carrier protein] + NADP+ <=> 3-Oxodecanoyl-[acp] + NADPH (R04534, EC 1.1.1.100). Catalysed by 3-oxoacyl-[acyl-carrier protein] reductase: FUAX_02890, FUAX_07850.
15) (3R)-3-Hydroxydecanoyl-[acyl-carrier protein] <=> trans-Dec-2-enoyl-[acp]. (3R)-3-Hydroxydecanoyl-[acyl-carrier protein] <=> trans-Dec-2-enoyl-[acp] + H2O (R04535, EC 4.2.1.59). Catalysed by UDP-3-O-[3-hydroxymyristoyl] N-acetylglucosamine deacetylase / 3-hydroxyacyl-[acyl-carrier-protein] dehydratase: fabZ.
16) trans-Dec-2-enoyl-[acp] <=> Decanoyl-[acp]. Decanoyl-[acp] + NAD+ <=> trans-Dec-2-enoyl-[acp] + NADH + H+ (R04961, EC 1.3.1.9). Catalysed by enoyl-[acyl-carrier protein] reductase I: FUAX_34040. Alternatively: Decanoyl-[acp] + NADP+ <=> trans-Dec-2-enoyl-[acp] + NADPH + H+ (R04962, EC 1.3.1.10). Catalysed by enoyl-[acyl-carrier protein] reductase I: FUAX_34040.
17) Decanoyl-[acp] + Malonyl-[acyl-carrier protein] <=> 3-Oxododecanoyl-[acp]. Decanoyl-[acp] + Malonyl-[acyl-carrier protein] <=> 3-Oxododecanoyl-[acp] + CO2 + Acyl-carrier protein (R04963, EC 2.3.1.179). Catalysed by 3-oxoacyl-[acyl-carrier-protein] synthase II: fabF.
18) 3-Oxododecanoyl-[acp] <=> (3R)-3-Hydroxydodecanoyl-[acyl-carrier protein]. (3R)-3-Hydroxydodecanoyl-[acyl-carrier protein] + NADP+ <=> 3-Oxododecanoyl-[acp] + NADPH + H+ (R04964, EC 1.1.1.100). Catalysed by 3-oxoacyl-[acyl-carrier protein] reductase: FUAX_02890, FUAX_07850.
19) (3R)-3-Hydroxydodecanoyl-[acyl-carrier protein] <=> trans-Dodec-2-enoyl-[acp]. (3R)-3-Hydroxydodecanoyl-[acyl-carrier protein] <=> trans-Dodec-2-enoyl-[acp] + H2O (R04965, EC 4.2.1.59). Catalysed by UDP-3-O-[3-hydroxymyristoyl] N-acetylglucosamine deacetylase / 3-hydroxyacyl-[acyl-carrier-protein] dehydratase: fabZ.
20) trans-Dodec-2-enoyl-[acp] <=> Dodecanoyl-[acyl-carrier protein]. Dodecanoyl-[acyl-carrier protein] + NAD+ <=> trans-Dodec-2-enoyl-[acp] + NADH + H+ (R04724, EC 1.3.1.9). Catalysed by enoyl-[acyl-carrier protein] reductase I: FUAX_34040. Alternatively: Dodecanoyl-[acyl-carrier protein] + NADP+ <=> trans-Dodec-2-enoyl-[acp] + NADPH + H+ (R04725, EC 1.3.1.10). Catalysed by enoyl-[acyl-carrier protein] reductase I: FUAX_34040.
21) Dodecanoyl-[acyl-carrier protein] + Malonyl-[acyl-carrier protein] <=> 3-Oxotetradecanoyl-[acp]. Dodecanoyl-[acyl-carrier protein] + Malonyl-[acyl-carrier protein] <=> 3-Oxotetradecanoyl-[acp] + CO2 + Acyl-carrier protein (R04726, EC 2.3.1.179). Catalysed by 3-oxoacyl-[acyl-carrier-protein] synthase II: fabF.
22) 3-Oxotetradecanoyl-[acp] <=> (3R)-3-Hydroxytetradecanoyl-[acyl-carrier protein]. (3R)-3-Hydroxytetradecanoyl-[acyl-carrier protein] + NADP+ <=> 3-Oxotetradecanoyl-[acp] + NADPH + H+ (R04566, EC 1.1.1.100). Catalysed by 3-oxoacyl-[acyl-carrier protein] reductase: FUAX_02890, FUAX_07850.
23) (3R)-3-Hydroxytetradecanoyl-[acyl-carrier protein] <=> trans-Tetradec-2-enoyl-[acp]. (3R)-3-Hydroxytetradecanoyl-[acyl-carrier protein] <=> trans-Tetradec-2-enoyl-[acp] + H2O (R04568, EC 4.2.1.59). Catalysed by UDP-3-O-[3-hydroxymyristoyl] N-acetylglucosamine deacetylase / 3-hydroxyacyl-[acyl-carrier-protein] dehydratase: fabZ.
24) trans-Tetradec-2-enoyl-[acp] <=> Tetradecanoyl-[acp]. Tetradecanoyl-[acp] + NAD+ <=> trans-Tetradec-2-enoyl-[acp] + NADH + H+ (R04966, EC 1.3.1.9). Catalysed by enoyl-[acyl-carrier protein] reductase I: FUAX_34040. Alternatively: Tetradecanoyl-[acp] + NADP+ <=> trans-Tetradec-2-enoyl-[acp] + NADPH + H+ (R04967, EC 1.3.1.10). Catalysed by enoyl-[acyl-carrier protein] reductase I: FUAX_34040.
25) Tetradecanoyl-[acp] + Malonyl-[acyl-carrier protein] <=> 3-Oxohexadecanoyl-[acp]. Tetradecanoyl-[acp] + Malonyl-[acyl-carrier protein] <=> 3-Oxohexadecanoyl-[acp] + CO2 + Acyl-carrier protein (R04968, EC 2.3.1.179). Catalysed by 3-oxoacyl-[acyl-carrier-protein] synthase II: fabF.
26) 3-Oxohexadecanoyl-[acp] <=> (3R)-3-Hydroxypalmitoyl-[acyl-carrier protein]. (3R)-3-Hydroxypalmitoyl-[acyl-carrier protein] + NADP+ <=> 3-Oxohexadecanoyl-[acp] + NADPH + H+ (R04543, EC 1.1.1.100). Catalysed by 3-oxoacyl-[acyl-carrier protein] reductase: FUAX_02890, FUAX_07850.
27) (3R)-3-Hydroxypalmitoyl-[acyl-carrier protein] <=> trans-Hexadec-2-enoyl-[acp]. (3R)-3-Hydroxypalmitoyl-[acyl-carrier protein] <=> trans-Hexadec-2-enoyl-[acp] + H2O (R04544, EC 4.2.1.59). Catalysed by UDP-3-O-[3-hydroxymyristoyl] N-acetylglucosamine deacetylase / 3-hydroxyacyl-[acyl-carrier-protein] dehydratase: fabZ.
28) trans-Hexadec-2-enoyl-[acp] <=> Hexadecanoyl-[acp]. Hexadecanoyl-[acp] + NAD+ <=> trans-Hexadec-2-enoyl-[acp] + NADH + H+ (R04969, EC 1.3.1.9). Catalysed by enoyl-[acyl-carrier protein] reductase I: FUAX_34040. Alternatively: Hexadecanoyl-[acp] + NADP+ <=> trans-Hexadec-2-enoyl-[acp] + NADPH + H+ (R04970, EC 1.3.1.10). Catalysed by enoyl-[acyl-carrier protein] reductase I: FUAX_34040.

Tetrahydrofolate biosynthesis, GTP => THF (module M00126, complete in this genome)
1) GTP <=> Formamidopyrimidine nucleoside triphosphate. GTP + H2O <=> Formamidopyrimidine nucleoside triphosphate (R00428, EC 3.5.4.16). Catalysed by GTP cyclohydrolase IA: folE1 (FUAX_18140), folE2 (FUAX_30980).
2) Formamidopyrimidine nucleoside triphosphate <=> 2,5-Diaminopyrimidine nucleoside triphosphate. Formamidopyrimidine nucleoside triphosphate + H2O <=> 2,5-Diaminopyrimidine nucleoside triphosphate + Formate (R05046, EC 3.5.4.16). Catalysed by GTP cyclohydrolase IA: folE1, folE2.
3) 2,5-Diaminopyrimidine nucleoside triphosphate <=> 2,5-Diamino-6-(5'-triphosphoryl-3',4'-trihydroxy-2'-oxopentyl)-amino-4-oxopyrimidine (R05048, EC 3.5.4.16). Catalysed by GTP cyclohydrolase IA: folE1, folE2.
4) 2,5-Diamino-6-(5'-triphosphoryl-3',4'-trihydroxy-2'-oxopentyl)-amino-4-oxopyrimidine <=> 7,8-Dihydroneopterin 3'-triphosphate. 7,8-Dihydroneopterin 3'-triphosphate + H2O <=> 2,5-Diamino-6-(5'-triphosphoryl-3',4'-trihydroxy-2'-oxopentyl)-amino-4-oxopyrimidine (R04639, EC 3.5.4.16). Catalysed by GTP cyclohydrolase IA: folE1, folE2.
5) 7,8-Dihydroneopterin 3'-triphosphate <=> Dihydroneopterin phosphate. Reaction R04638. No gene is listed for this step.
6) Dihydroneopterin phosphate <=> 7,8-Dihydroneopterin. Reaction R04621. No gene is listed for this step.
  Alternative to steps 5-6: 7,8-Dihydroneopterin 3'-triphosphate <=> 7,8-Dihydroneopterin. 7,8-Dihydroneopterin 3'-triphosphate + 3 H2O <=> 7,8-Dihydroneopterin + 3 Orthophosphate (R04620, EC 3.1.3.1). Catalysed by alkaline phosphatase: FUAX_26210, FUAX_46610; alkaline phosphatase D: FUAX_38910, phoD (FUAX_51240).
7) 7,8-Dihydroneopterin <=> 6-(Hydroxymethyl)-7,8-dihydropterin. 7,8-Dihydroneopterin <=> Glycolaldehyde + 6-(Hydroxymethyl)-7,8-dihydropterin (R03504, EC 4.1.2.25). Catalysed by 7,8-dihydroneopterin aldolase/epimerase/oxygenase: FUAX_26880.
8) 6-(Hydroxymethyl)-7,8-dihydropterin <=> 6-Hydroxymethyl-7,8-dihydropterin diphosphate. ATP + 6-(Hydroxymethyl)-7,8-dihydropterin <=> AMP + 6-Hydroxymethyl-7,8-dihydropterin diphosphate (R03503, EC 2.7.6.3). Catalysed by 2-amino-4-hydroxy-6-hydroxymethyldihydropteridine diphosphokinase: folK (FUAX_16380).
9) From the product of step 7: 6-(Hydroxymethyl)-7,8-dihydropterin <=> Dihydropteroate. 6-(Hydroxymethyl)-7,8-dihydropterin + 4-Aminobenzoate <=> Dihydropteroate + H2O (R03066, EC 2.5.1.15). Catalysed by dihydropteroate synthase: folP (FUAX_03660).
10) From the product of step 8: 6-Hydroxymethyl-7,8-dihydropterin diphosphate <=> Dihydropteroate. 6-Hydroxymethyl-7,8-dihydropterin diphosphate + 4-Aminobenzoate <=> Diphosphate + Dihydropteroate (R03067, EC 2.5.1.15). Catalysed by dihydropteroate synthase: folP.
11) Dihydropteroate <=> Dihydrofolate. ATP + Dihydropteroate + L-Glutamate <=> ADP + Orthophosphate + Dihydrofolate (R02237, EC 6.3.2.12, 6.3.2.17). Catalysed by dihydrofolate synthase / folylpolyglutamate synthase: FUAX_16980.
12) Dihydrofolate <=> Tetrahydrofolate. Tetrahydrofolate + NAD+ <=> Dihydrofolate + NADH + H+ (R00936, EC 1.5.1.3). Catalysed by dihydrofolate reductase: dfrA_2 (FUAX_36760). Alternatively: Tetrahydrofolate + NADP+ <=> Dihydrofolate + NADPH + H+ (R00939, EC 1.5.1.3). Catalysed by dihydrofolate reductase: dfrA_2.

Citrate cycle (TCA cycle, Krebs cycle) (module M00009, complete in this genome)
1) Acetyl-CoA + Oxaloacetate <=> Citrate. Citrate + CoA <=> Acetyl-CoA + H2O + Oxaloacetate (R00351, EC 2.3.3.1, 2.3.3.5). Catalysed by citrate synthase: gltA (FUAX_14660), FUAX_22500.
2) Citrate <=> Isocitrate. Citrate <=> cis-Aconitate + H2O (R01325, EC 4.2.1.3). Catalysed by aconitate hydratase: FUAX_26860, acnA (FUAX_28970). Then: Isocitrate <=> cis-Aconitate + H2O (R01900, EC 4.2.1.3). Catalysed by aconitate hydratase: FUAX_26860, acnA. Alternatively: Citrate <=> Isocitrate (R01324, EC 4.2.1.3). Catalysed by aconitate hydratase: FUAX_26860, acnA.
3) Isocitrate <=> 2-Oxoglutarate. Isocitrate + NADP+ <=> Oxalosuccinate + NADPH + H+ (R01899, EC 1.1.1.42). Catalysed by isocitrate dehydrogenase: leuB_1 (FUAX_03770), FUAX_19840. Then: Oxalosuccinate <=> 2-Oxoglutarate + CO2 (R00268, EC 1.1.1.42). Catalysed by isocitrate dehydrogenase: leuB_1, FUAX_19840. Alternatively: Isocitrate + NADP+ <=> 2-Oxoglutarate + CO2 + NADPH + H+ (R00267, EC 1.1.1.42). Catalysed by isocitrate dehydrogenase: leuB_1, FUAX_19840.
4) 2-Oxoglutarate + Enzyme N6-(lipoyl)lysine => [Dihydrolipoyllysine-residue succinyltransferase] S-succinyldihydrolipoyllysine. 2-Oxoglutarate + Thiamin diphosphate <=> 3-Carboxy-1-hydroxypropyl-ThPP + CO2 (R00621, EC 1.2.4.2). Catalysed by 2-oxoglutarate dehydrogenase E1 component: sucA (FUAX_36180). Then: 3-Carboxy-1-hydroxypropyl-ThPP + Enzyme N6-(lipoyl)lysine <=> [Dihydrolipoyllysine-residue succinyltransferase] S-succinyldihydrolipoyllysine + Thiamin diphosphate (R03316, EC 1.2.4.2). Catalysed by 2-oxoglutarate dehydrogenase E1 component: sucA. Alternatively: 2-Oxoglutarate + Enzyme N6-(lipoyl)lysine <=> [Dihydrolipoyllysine-residue succinyltransferase] S-succinyldihydrolipoyllysine + CO2 (R01700, EC 1.2.4.2). Catalysed by 2-oxoglutarate dehydrogenase E1 component: sucA.
5) [Dihydrolipoyllysine-residue succinyltransferase] S-succinyldihydrolipoyllysine => Succinyl-CoA + Enzyme N6-(dihydrolipoyl)lysine. Succinyl-CoA + Enzyme N6-(dihydrolipoyl)lysine <=> CoA + [Dihydrolipoyllysine-residue succinyltransferase] S-succinyldihydrolipoyllysine (R02570, EC 2.3.1.61). Catalysed by 2-oxoglutarate dehydrogenase E2 component (dihydrolipoamide succinyltransferase): sucB (FUAX_36190), bfmBB (FUAX_37080).
6) Enzyme N6-(dihydrolipoyl)lysine <=> Enzyme N6-(lipoyl)lysine. Enzyme N6-(dihydrolipoyl)lysine + NAD+ <=> Enzyme N6-(lipoyl)lysine + NADH + H+ (R07618, EC 1.8.1.4). Catalysed by dihydrolipoyl dehydrogenase: lpdA2 (FUAX_31170), lpdA1 (FUAX_36210).
7) Succinyl-CoA <=> Succinate. ATP + Succinate + CoA <=> ADP + Orthophosphate + Succinyl-CoA (R00405, EC 6.2.1.5). Catalysed by succinyl-CoA synthetase alpha subunit: sucD (FUAX_26660); succinyl-CoA synthetase beta subunit: sucC (FUAX_21390).
8) Succinate <=> Fumarate. Quinone + Succinate <=> Hydroquinone + Fumarate (R02164, EC 1.3.5.1). Catalysed by succinate dehydrogenase flavoprotein subunit: sdhA (FUAX_13000); succinate dehydrogenase iron-sulfur subunit: sdhB_2 (FUAX_12990); succinate dehydrogenase cytochrome b subunit: sdhC (FUAX_13010).
9) Fumarate <=> (S)-Malate. (S)-Malate <=> Fumarate + H2O (R01082, EC 4.2.1.2). Catalysed by fumarate hydratase, class I: fumA (FUAX_44740); fumarate hydratase, class II: fumC (FUAX_31790).
10) (S)-Malate <=> Oxaloacetate. (S)-Malate + NAD+ <=> Oxaloacetate + NADH + H+ (R00342, EC 1.1.1.37). Catalysed by malate dehydrogenase: mdh (FUAX_36120).

Valine/isoleucine biosynthesis, pyruvate => valine / 2-oxobutanoate => isoleucine (module M00019, complete in this genome)
1) Pyruvate <=> (S)-2-Acetolactate. (S)-2-Acetolactate + CO2 <=> 2 Pyruvate (R00226, EC 2.2.1.6). Catalysed by acetolactate synthase I/II/III large subunit: FUAX_09610, ilvB (FUAX_23220); acetolactate synthase I/III small subunit: ilvH (FUAX_23210).
2) (S)-2-Acetolactate <=> 3-Hydroxy-3-methyl-2-oxobutanoic acid (R05071, EC 1.1.1.86). Catalysed by ketol-acid reductoisomerase: ilvC (FUAX_41650).
3) 3-Hydroxy-3-methyl-2-oxobutanoic acid => (R)-2,3-Dihydroxy-3-methylbutanoate. (R)-2,3-Dihydroxy-3-methylbutanoate + NADP+ <=> 3-Hydroxy-3-methyl-2-oxobutanoic acid + NADPH + H+ (R04440, EC 1.1.1.86). Catalysed by ketol-acid reductoisomerase: ilvC.
  Alternative to steps 2-3: (S)-2-Acetolactate => (R)-2,3-Dihydroxy-3-methylbutanoate. (R)-2,3-Dihydroxy-3-methylbutanoate + NADP+ <=> (S)-2-Acetolactate + NADPH + H+ (R04439, EC 1.1.1.86). Catalysed by ketol-acid reductoisomerase: ilvC.
4) (R)-2,3-Dihydroxy-3-methylbutanoate <=> 3-Methyl-2-oxobutanoic acid. (R)-2,3-Dihydroxy-3-methylbutanoate <=> 3-Methyl-2-oxobutanoic acid + H2O (R04441, EC 4.2.1.9). Catalysed by dihydroxy-acid dehydratase: ilvD (FUAX_23230).
5) 3-Methyl-2-oxobutanoic acid <=> L-Valine. L-Valine + 2-Oxoglutarate <=> 3-Methyl-2-oxobutanoic acid + L-Glutamate (R01214, EC 2.6.1.42). Catalysed by branched-chain amino acid aminotransferase: FUAX_11600, FUAX_32330.
6) New starting compound: 2-Oxobutanoate <=> (S)-2-Aceto-2-hydroxybutanoate. Pyruvate + 2-Oxobutanoate <=> (S)-2-Aceto-2-hydroxybutanoate + CO2 (R08648, EC 2.2.1.6). Catalysed by acetolactate synthase I/II/III large subunit: FUAX_09610, ilvB; acetolactate synthase I/III small subunit: ilvH.
7) (S)-2-Aceto-2-hydroxybutanoate <=> (R)-3-Hydroxy-3-methyl-2-oxopentanoate (R05069, EC 1.1.1.86). Catalysed by ketol-acid reductoisomerase: ilvC.
8) (R)-3-Hydroxy-3-methyl-2-oxopentanoate => (R)-2,3-Dihydroxy-3-methylpentanoate. (R)-2,3-Dihydroxy-3-methylpentanoate + NADP+ <=> (R)-3-Hydroxy-3-methyl-2-oxopentanoate + NADPH + H+ (R05068, EC 1.1.1.86). Catalysed by ketol-acid reductoisomerase: ilvC.
9) (R)-2,3-Dihydroxy-3-methylpentanoate <=> (S)-3-Methyl-2-oxopentanoic acid. (R)-2,3-Dihydroxy-3-methylpentanoate <=> (S)-3-Methyl-2-oxopentanoic acid + H2O (R05070, EC 4.2.1.9). Catalysed by dihydroxy-acid dehydratase: ilvD.
10) (S)-3-Methyl-2-oxopentanoic acid <=> L-Isoleucine. L-Isoleucine + 2-Oxoglutarate <=> (S)-3-Methyl-2-oxopentanoic acid + L-Glutamate (R02199, EC 2.6.1.42). Catalysed by branched-chain amino acid aminotransferase: FUAX_11600, FUAX_32330.

De novo purine biosynthesis, PRPP + glutamine => IMP (module M00048, complete in this genome)
1) 5-Phospho-alpha-D-ribose 1-diphosphate + L-Glutamine <=> 5-Phosphoribosylamine. 5-Phosphoribosylamine + Diphosphate + L-Glutamate <=> L-Glutamine + 5-Phospho-alpha-D-ribose 1-diphosphate + H2O (R01072, EC 2.4.2.14). Catalysed by amidophosphoribosyltransferase: purF (FUAX_22450).
2) 5-Phosphoribosylamine <=> 5'-Phosphoribosylglycinamide. ATP + 5-Phosphoribosylamine + Glycine <=> ADP + Orthophosphate + 5'-Phosphoribosylglycinamide (R04144, EC 6.3.4.13). Catalysed by phosphoribosylamine---glycine ligase: purD (FUAX_11390).
3) 5'-Phosphoribosylglycinamide <=> 5'-Phosphoribosyl-N-formylglycinamide. 10-Formyltetrahydrofolate + 5'-Phosphoribosylglycinamide <=> Tetrahydrofolate + 5'-Phosphoribosyl-N-formylglycinamide (R04325, EC 2.1.2.2). Catalysed by phosphoribosylglycinamide formyltransferase 1: purN (FUAX_20030).
4) 5'-Phosphoribosyl-N-formylglycinamide <=> 2-(Formamido)-N1-(5'-phosphoribosyl)acetamidine. ATP + 5'-Phosphoribosyl-N-formylglycinamide + L-Glutamine + H2O <=> ADP + Orthophosphate + 2-(Formamido)-N1-(5'-phosphoribosyl)acetamidine + L-Glutamate (R04463, EC 6.3.5.3). Catalysed by phosphoribosylformylglycinamidine synthase: purL (FUAX_24550).
5) 2-(Formamido)-N1-(5'-phosphoribosyl)acetamidine <=> Aminoimidazole ribotide. ATP + 2-(Formamido)-N1-(5'-phosphoribosyl)acetamidine <=> ADP + Orthophosphate + Aminoimidazole ribotide (R04208, EC 6.3.3.1). Catalysed by phosphoribosylformylglycinamidine cyclo-ligase: FUAX_06450.
6) Aminoimidazole ribotide <=> 5-Carboxyamino-1-(5-phospho-D-ribosyl)imidazole. ATP + Aminoimidazole ribotide + HCO3- <=> ADP + Orthophosphate + 5-Carboxyamino-1-(5-phospho-D-ribosyl)imidazole (R07404, EC 6.3.4.18). Catalysed by 5-(carboxyamino)imidazole ribonucleotide synthase: purK (FUAX_00880).
7) 5-Carboxyamino-1-(5-phospho-D-ribosyl)imidazole <=> 1-(5-Phospho-D-ribosyl)-5-amino-4-imidazolecarboxylate (R07405, EC 5.4.99.18). Catalysed by 5-(carboxyamino)imidazole ribonucleotide mutase: purE (FUAX_00890).
8) 1-(5-Phospho-D-ribosyl)-5-amino-4-imidazolecarboxylate <=> 1-(5'-Phosphoribosyl)-5-amino-4-(N-succinocarboxamide)-imidazole. ATP + 1-(5-Phospho-D-ribosyl)-5-amino-4-imidazolecarboxylate + L-Aspartate <=> ADP + Orthophosphate + 1-(5'-Phosphoribosyl)-5-amino-4-(N-succinocarboxamide)-imidazole (R04591, EC 6.3.2.6). Catalysed by phosphoribosylaminoimidazole-succinocarboxamide synthase: purC (FUAX_24720).
9) 1-(5'-Phosphoribosyl)-5-amino-4-(N-succinocarboxamide)-imidazole <=> 1-(5'-Phosphoribosyl)-5-amino-4-imidazolecarboxamide. 1-(5'-Phosphoribosyl)-5-amino-4-(N-succinocarboxamide)-imidazole <=> Fumarate + 1-(5'-Phosphoribosyl)-5-amino-4-imidazolecarboxamide (R04559, EC 4.3.2.2). Catalysed by adenylosuccinate lyase: FUAX_13720.
10) 1-(5'-Phosphoribosyl)-5-amino-4-imidazolecarboxamide <=> 1-(5'-Phosphoribosyl)-5-formamido-4-imidazolecarboxamide. 10-Formyltetrahydrofolate + 1-(5'-Phosphoribosyl)-5-amino-4-imidazolecarboxamide <=> Tetrahydrofolate + 1-(5'-Phosphoribosyl)-5-formamido-4-imidazolecarboxamide (R04560, EC 2.1.2.3). Catalysed by phosphoribosylaminoimidazolecarboxamide formyltransferase / IMP cyclohydrolase: purH (FUAX_20040).
11) 1-(5'-Phosphoribosyl)-5-formamido-4-imidazolecarboxamide <=> IMP. IMP + H2O <=> 1-(5'-Phosphoribosyl)-5-formamido-4-imidazolecarboxamide (R01127, EC 3.5.4.10). Catalysed by phosphoribosylaminoimidazolecarboxamide formyltransferase / IMP cyclohydrolase: purH.

Histidine biosynthesis, PRPP => histidine (module M00026, complete in this genome)
1) 5-Phospho-alpha-D-ribose 1-diphosphate <=> 1-(5-Phospho-D-ribosyl)-ATP. 1-(5-Phospho-D-ribosyl)-ATP + Diphosphate <=> ATP + 5-Phospho-alpha-D-ribose 1-diphosphate (R01071, EC 2.4.2.17). Catalysed by ATP phosphoribosyltransferase: hisG (FUAX_08190).
2) 1-(5-Phospho-D-ribosyl)-ATP <=> Phosphoribosyl-AMP. 1-(5-Phospho-D-ribosyl)-ATP + H2O <=> Phosphoribosyl-AMP + Diphosphate (R04035, EC 3.6.1.31). Catalysed by phosphoribosyl-AMP cyclohydrolase / phosphoribosyl-ATP pyrophosphohydrolase: hisI (FUAX_22560).
3) Phosphoribosyl-AMP <=> 5-(5-Phospho-D-ribosylaminoformimino)-1-(5-phosphoribosyl)-imidazole-4-carboxamide. Phosphoribosyl-AMP + H2O <=> 5-(5-Phospho-D-ribosylaminoformimino)-1-(5-phosphoribosyl)-imidazole-4-carboxamide (R04037, EC 3.5.4.19). Catalysed by phosphoribosyl-AMP cyclohydrolase / phosphoribosyl-ATP pyrophosphohydrolase: hisI.
4) 5-(5-Phospho-D-ribosylaminoformimino)-1-(5-phosphoribosyl)-imidazole-4-carboxamide <=> N-(5'-Phospho-D-1'-ribulosylformimino)-5-amino-1-(5''-phospho-D-ribosyl)-4-imidazolecarboxamide (R04640, EC 5.3.1.16). Catalysed by phosphoribosylformimino-5-aminoimidazole carboxamide ribotide isomerase: hisA_1 (FUAX_01150), hisA_2 (FUAX_22590).
5) N-(5'-Phospho-D-1'-ribulosylformimino)-5-amino-1-(5''-phospho-D-ribosyl)-4-imidazolecarboxamide <=> D-erythro-1-(Imidazol-4-yl)glycerol 3-phosphate. N-(5'-Phospho-D-1'-ribulosylformimino)-5-amino-1-(5''-phospho-D-ribosyl)-4-imidazolecarboxamide + L-Glutamine <=> D-erythro-1-(Imidazol-4-yl)glycerol 3-phosphate + 1-(5'-Phosphoribosyl)-5-amino-4-imidazolecarboxamide + L-Glutamate (R04558, EC 4.3.2.10). Catalysed by imidazole glycerol-phosphate synthase subunit HisF: hisF (FUAX_22570); imidazole glycerol-phosphate synthase subunit HisH: hisH (FUAX_22600).
6) D-erythro-1-(Imidazol-4-yl)glycerol 3-phosphate <=> 3-(Imidazol-4-yl)-2-oxopropyl phosphate. D-erythro-1-(Imidazol-4-yl)glycerol 3-phosphate <=> 3-(Imidazol-4-yl)-2-oxopropyl phosphate + H2O (R03457, EC 4.2.1.19). Catalysed by imidazoleglycerol-phosphate dehydratase / histidinol-phosphatase: FUAX_08220.
7) 3-(Imidazol-4-yl)-2-oxopropyl phosphate <=> L-Histidinol phosphate. L-Histidinol phosphate + 2-Oxoglutarate <=> 3-(Imidazol-4-yl)-2-oxopropyl phosphate + L-Glutamate (R03243, EC 2.6.1.9). Catalysed by histidinol-phosphate aminotransferase: hisC_1 (FUAX_08210), hisC_2 (FUAX_35930).
8) L-Histidinol phosphate <=> L-Histidinol. L-Histidinol phosphate + H2O <=> L-Histidinol + Orthophosphate (R03013, EC 3.1.3.15). Catalysed by imidazoleglycerol-phosphate dehydratase / histidinol-phosphatase: FUAX_08220.
9) L-Histidinol <=> L-Histidinal. L-Histidinol + NAD+ <=> L-Histidinal + NADH + H+ (R03012, EC 1.1.1.23). Catalysed by histidinol dehydrogenase: hisD (FUAX_08200).
10) L-Histidinal <=> L-Histidine. L-Histidinal + H2O + NAD+ <=> L-Histidine + NADH + H+ (R01163, EC 1.1.1.23). Catalysed by histidinol dehydrogenase: hisD.

Glycolysis (Embden-Meyerhof pathway), glucose => pyruvate (module M00001, complete in this genome)
1) alpha-D-Glucose <=> alpha-D-Glucose 6-phosphate. ATP + alpha-D-Glucose <=> ADP + alpha-D-Glucose 6-phosphate (R01786, EC 2.7.1.2). Catalysed by glucokinase: FUAX_21900, FUAX_51130.
2) alpha-D-Glucose 6-phosphate <=> D-Fructose 6-phosphate (R13199, EC 5.3.1.9). Catalysed by glucose-6-phosphate isomerase: pgi (FUAX_11010).
3) D-Fructose 6-phosphate <=> D-Fructose 1,6-bisphosphate. ATP + D-Fructose 6-phosphate <=> ADP + D-Fructose 1,6-bisphosphate (R00756, EC 2.7.1.11). Catalysed by 6-phosphofructokinase 1: pfkA2 (FUAX_11570); ATP-dependent phosphofructokinase / diphosphate-dependent phosphofructokinase: pfp (FUAX_16560).
4) D-Fructose 1,6-bisphosphate <=> Glycerone phosphate + D-Glyceraldehyde 3-phosphate (R01068, EC 4.1.2.13). Catalysed by fructose-bisphosphate aldolase, class II: FUAX_05330, fbaA (FUAX_21950); fructose-bisphosphate aldolase, class I: FUAX_46810.
5) Glycerone phosphate <=> D-Glyceraldehyde 3-phosphate. D-Glyceraldehyde 3-phosphate <=> Glycerone phosphate (R01015, EC 5.3.1.1). Catalysed by triosephosphate isomerase (TIM): tpiA (FUAX_38210).
6) D-Glyceraldehyde 3-phosphate <=> 3-Phospho-D-glyceroyl phosphate. D-Glyceraldehyde 3-phosphate + Orthophosphate + NAD+ <=> 3-Phospho-D-glyceroyl phosphate + NADH + H+ (R01061, EC 1.2.1.12). Catalysed by glyceraldehyde 3-phosphate dehydrogenase (phosphorylating): FUAX_21770.
7) 3-Phospho-D-glyceroyl phosphate <=> 3-Phospho-D-glycerate. ATP + 3-Phospho-D-glycerate <=> ADP + 3-Phospho-D-glyceroyl phosphate (R01512, EC 2.7.2.3). Catalysed by phosphoglycerate kinase: pgk (FUAX_13870).
8) 3-Phospho-D-glycerate <=> 2-Phospho-D-glycerate. 2-Phospho-D-glycerate <=> 3-Phospho-D-glycerate (R01518, EC 5.4.2.11, 5.4.2.12). Catalysed by 2,3-bisphosphoglycerate-dependent phosphoglycerate mutase: gpmA (FUAX_16390); 2,3-bisphosphoglycerate-independent phosphoglycerate mutase: gpmI (FUAX_01370).
9) 2-Phospho-D-glycerate <=> Phosphoenolpyruvate. 2-Phospho-D-glycerate <=> Phosphoenolpyruvate + H2O (R00658, EC 4.2.1.11). Catalysed by enolase 1/2/3: eno_1 (FUAX_33520), eno_2 (FUAX_44150).
10) Phosphoenolpyruvate <=> Pyruvate. ATP + Pyruvate <=> ADP + Phosphoenolpyruvate (R00200, EC 2.7.1.40). Catalysed by pyruvate kinase: pykA_1 (FUAX_08100), FUAX_15600, pykA_2 (FUAX_31030).

Lysine biosynthesis, DAP aminotransferase pathway, aspartate => lysine (module M00527, complete in this genome)
1) L-Aspartate <=> 4-Phospho-L-aspartate. ATP + L-Aspartate <=> ADP + 4-Phospho-L-aspartate (R00480, EC 2.7.2.4). Catalysed by aspartate kinase: FUAX_01290, lysC (FUAX_10860); bifunctional aspartokinase / homoserine dehydrogenase 1: thrA (FUAX_38080).
2) 4-Phospho-L-aspartate <=> L-Aspartate 4-semialdehyde. L-Aspartate 4-semialdehyde + Orthophosphate + NADP+ <=> 4-Phospho-L-aspartate + NADPH + H+ (R02291, EC 1.2.1.11). Catalysed by aspartate-semialdehyde dehydrogenase: asd (FUAX_06380).
3) L-Aspartate 4-semialdehyde <=> (2S,4S)-4-Hydroxy-2,3,4,5-tetrahydrodipicolinate. L-Aspartate 4-semialdehyde + Pyruvate <=> (2S,4S)-4-Hydroxy-2,3,4,5-tetrahydrodipicolinate + H2O (R10147, EC 4.3.3.7). Catalysed by 4-hydroxy-tetrahydrodipicolinate synthase: dapA (FUAX_25210).
4) (2S,4S)-4-Hydroxy-2,3,4,5-tetrahydrodipicolinate <=> 2,3,4,5-Tetrahydrodipicolinate. 2,3,4,5-Tetrahydrodipicolinate + NAD+ + H2O <=> (2S,4S)-4-Hydroxy-2,3,4,5-tetrahydrodipicolinate + NADH + H+ (R04198, EC 1.17.1.8). Catalysed by 4-hydroxy-tetrahydrodipicolinate reductase: dapB (FUAX_16250). Alternatively: 2,3,4,5-Tetrahydrodipicolinate + NADP+ + H2O <=> (2S,4S)-4-Hydroxy-2,3,4,5-tetrahydrodipicolinate + NADPH + H+ (R04199, EC 1.17.1.8). Catalysed by 4-hydroxy-tetrahydrodipicolinate reductase: dapB.
5) 2,3,4,5-Tetrahydrodipicolinate <=> LL-2,6-Diaminoheptanedioate. LL-2,6-Diaminoheptanedioate + 2-Oxoglutarate <=> 2,3,4,5-Tetrahydrodipicolinate + L-Glutamate + H2O (R07613, EC 2.6.1.83). Catalysed by LL-diaminopimelate aminotransferase: FUAX_14920.
6) LL-2,6-Diaminoheptanedioate <=> meso-2,6-Diaminoheptanedioate (R02735, EC 5.1.1.7). Catalysed by diaminopimelate epimerase: dapF (FUAX_03580).
7) meso-2,6-Diaminoheptanedioate <=> L-Lysine. meso-2,6-Diaminoheptanedioate <=> L-Lysine + CO2 (R00451, EC 4.1.1.20). Catalysed by diaminopimelate decarboxylase: FUAX_01260, FUAX_43140.

Deoxyribonucleotide biosynthesis, ADP/GDP/CDP/UDP => dATP/dGTP/dCTP/dUTP (module M00053, complete in this genome)
1) ADP <=> dADP. dADP + Thioredoxin disulfide + H2O <=> Thioredoxin + ADP (R02017, EC 1.17.4.1). Catalysed by ribonucleoside-diphosphate reductase alpha chain: nrdA (FUAX_48430); ribonucleoside-diphosphate reductase beta chain: nrdB (FUAX_48440).
2) dADP <=> dATP. ATP + dADP <=> ADP + dATP (R01137, EC 2.7.4.6). Catalysed by nucleoside-diphosphate kinase: ndk (FUAX_15660).
